Exchange and demand reactions in an organism or community that the file does not name
Subsystem of SRR9219983.asm1 (Gibbons-Lab/2021_microbiome_course_data), a genome-scale metabolic model of an organism or community that the file does not name. It holds 315 reactions.

Boundary reactions, cytosol, leaves the system: P-Cresol; 4-hydroxy-5-methyl-3(2H)-furanone; Siroheme.

Boundary reactions, extracellular space, both ways: (S)-Propane-1,2-diol; 2',3'-Cyclic AMP; 2',3'-Cyclic CMP; 2',3'-Cyclic GMP; 2',3'-Cyclic UMP; 2,3-diaminopropionate; 2,5-diketo-D-gluconate; 2-Aminoethylphosphonate; 2-Dehydro-3-deoxy-D-gluconate; 2-Dehydro-D-gluconate; 2 Hydroxymethyl phenol; N 2 methyl 3 5 dinitrophenyl 4 methyl 3 5 dinitroaniline; 2 methylpropanoic acid; 2-Phosphoglycolate; N N bis 3 5 dinitrotolyl amine; 3 AMP; 3 CMP; 3-Methylbutanoic acid; 3 methylbutanoic acid; 3 UMP; 4-Aminobutanoate; 4-Amino-5-hydroxymethyl-2-methylpyrimidine; 4-Hydroxy-benzyl alcohol; Trans 4 Hydroxy L proline; 4 Oxopentanoate; 5'-deoxyribose; L-alanine-L-glutamate; Alpha L Arabinan; L-Cysteate; 3 Hydroxy 4Z decenic acid; 4-aminobenzoate-glutamate; L Arabinitol; Acetate; Acetaldehyde; N-Acetyl-D-glucosamine; N-Acetyl-D-mannosamine; N-Acetylneuraminate; R Acetoin; Acetamide; Adenine; Adenosine; Agmatine; Beta-Alanine; Ala L asp L; Ala L glu L; Ala-L-Thr-L; D-Alanine; L-Alanine; Ala-Gln; Ala-His; Ala-Leu; L-alanylglycine; L alaninylhistidine; L alaninylleucine; L alaninylthreonine; L alaninyltryptophan; Alginate 5 units of D mannuronate completelly acetylated; N-Acetyl-D-glucosamine(anhydrous)N-Acetylmuramic acid; L-Arabinose; Alpha-L-Arabinan (3 subunits); Arbutin; L-Arginine; L-Ascorbate; L-Asparagine; Arsenite; L-Aspartate; Beta Alaninamide; (R)-3-Hydroxybutanoate; Biotin; Butyrate (n-C4:0); Benzoate; Benzyl alcohol; Calcium; L-Carnosine; Cellobiose; Cys Gly; Choline; Choline sulfate; N,N'-diacetylchitobiose; Citrate; Chloride; Carboxymycobactin T (R=8 carbon, final carbon is carboxyl group); CO2; Carbon monoxide; Co2+; L-Carnitine; Copper; Hydrogen cyanide; L-Cysteine; Cytidine; 2,3-dihydroxybenzoate; Diacetylchitobiose; Dextrin; Dihydroxyacetone; Dimethyl sulfide; Dimethyl sulfoxide; Deoxyribose; 1-deoxy-D-xylulose; Enterochelin; Flavin adenine dinucleotide oxidized; Formaldehyde; Fe2+; Iron (Fe3+); Fe(III)dicitrate; Ferrypyoverdine P putida KT2440 specific; Fe-enterobactin; FMN C17H19N4O9P; Folate; Formate; Formamide; D-Fructose; Fructoselysine; L-fuculose; Fumarate; Sn-Glycero-3-phosphocholine; Sn-Glycero-3-phosphoethanolamine; Glycerophosphoglycerol; Sn-Glycero-3-phospho-1-inositol; Glycerophosphoserine; Beta D-Galactose; D-Galactose; D-Galactarate; D-Galactonate; L-Galactonate; D Galactarate; Galactomannan(n=4 repeat units mannose, alpha-1,4 man); Galactomannan(n=6 repeat units mannose, alpha-1,4 man); Galactitol; D-Galacturonate; D-Glucosamine; D-Glucose; Alpha D-glucose; Glucomannan (n=4 repeat units, glc beta-1,4 man); Glucomannan (n=6 repeat units, glc beta-1,4 man); D Gluconate; D-Gluconate; D-Glucarate; D-Glucuronate; L-Glutamine; L-Glutamate; Beta-1,3/1,4-glucan (Barley, n=4, Glc beta1->3,4 Glc); Beta-1,3/1,4-glucan (Barley, n=6, Glc beta1->3,4 Glc); Gly asn L; Gly asp L; Gly-Cys; Glycine; Gly-Gln; Gly glu L; Gly-Leu; Gly-Met.

Boundary reactions, extracellular space, both ways: Gly-Phe; Gly pro L C7H12N2O3; Gly-Tyr; D-Glyceraldehyde; Glycine betaine; Glycerol 3-phosphate; (R)-Glycerate; Glycerol; Glycolate; L glycinylglutamine; L glycinylglutamate; Glycylglycine; Glycine-glycine-glutamine tripeptide; L Glycinylmethionine; Glycylphenylalanine; L glycinylserine; Guanosine; Oxidized glutathione; Reduced glutathione; Guanine; Hydrogen; Hydrogen peroxide; H2O; Hydrogen sulfide; H+; Hydroxylamine; Bicarbonate; Hexanesulfonate; L-Histidine; L histidinylglycine; L histidinylhistidine; Hydroquinone; Hexanoate (n-C6:0); Hypoxanthine; Isobutanol; L-Isoleucine; Indole 3 acetate; Indole; Myo-Inositol; Iron bound extracellular staphyloferrin A; Iron bound extracellular staphyloferrin B; Isovalerate; Potassium; D-Lactate; L-Lactate; Lactose; L-Leucine; Leucylleucine; Laminaribiose; L-Lysine; Lysine-glutamine-glycine tripeptide; L-Lyxose; M-Xylene; Alpha Methyl D glucoside; D-Malate; L-Malate; Maltose; Maltoheptaose; Maltohexaose; Maltotriose; Maltotetraose; D-Mannose; Mannobiose (beta-1,4); 2(alpha-D-Mannosyl)-D-glycerate; Mannotriose (beta-1,4); Mannotetraose; Beta Methylglucoside; Melibiose; Methanol; Met L ala L C8H16N2O3S; D-Methionine; L-Methionine; 1-O-methyl-Beta-D-glucuronate; L methionine R oxide; L Methionine S oxide; L-methionine-R-sulfoxide; L-Methionine Sulfoxide; Magnesium; Manganese; D-Mannitol; Molybdate; Methanesulfonate; Nitrogen; Ammonium; Nitrite; Nitrate; Nitric oxide; O2; Oxaloacetate; L Ornithine; Ornithine; Orotate; Oxalate; P-methyltoluene; Phenylethyl alcohol; Phenethylamine; Pentanesulfonate; L-Phenylalanine; Protoheme; Phosphate; (R)-Pantothenate; Propionate (n-C3:0); Diphosphate; 1-Propanol; L-Proline; L-Prolinylglycine; Proline-histidine-glutamine tripeptide; Putrescine; Pyridoxine; Pyoverdine P putida specific; Pyruvate; Raffinose; D-Ribose; Riboflavin C17H20N4O6; L-Rhamnose; Sulfur; Salicylate; Salmochelin-S4; Salmochelin-S4-Fe-III; Salicin; D-Sorbitol; Selenate; D-Serine; L-Serine; Serine-glutamine-glycine tripeptide; Selenite; Sulfate; Spermidine; Staphyloferrin A; Staphyloferrin B; Succinate; Sucrose; D-tartrate; L-tartrate; Taurine; Thiocyanate; Tetrathionate; Tagatose; Thiamin; L-Threonine; Thymine; 2 4 6 Trinitrotoluene; Toluene; Trehalose; L-Tryptophan; Thiosulfate; L-Tyrosine; UDP-N-acetyl-D-glucosamine; Undecaprenyl diphosphate; Undecaprenyl phosphate.

Boundary reactions, extracellular space, both ways: Uracil; Urate; Urea; Uridine; L-Valine; Xanthine; Xylotriose; D-Xylose; Xylan (4 backbone units, 1 glcur side chain); Xylan (8 backbone units, 2 glcur side chain); Xylobiose; Zinc.